AGORA2 Leuconostoc mesenteroides ERR2221167: Exchange/demand reaction
Organism: Leuconostoc mesenteroides ERR2221167
147 reactions and 113 genes.
Reactions are grouped by the subsystem they have in other AGORA2 strains.

1. Demand for ATP, Cytosolic (DM_atp_c_)
   ATP + H2O -> ADP + H+ + phosphate  (cytoplasm)

2. DNA replication (dreplication)
   -> DNA replication  (cytoplasm)
   Genes: unknown gene and ERR2221167.contigs.RAST.CDS.260 and ERR2221167.contigs.RAST.CDS.2011 and ERR2221167.contigs.RAST.CDS.1703 and ERR2221167.contigs.RAST.CDS.2019 and ERR2221167.contigs.RAST.CDS.2012 and ERR2221167.contigs.RAST.CDS.700 and unknown gene and ERR2221167.contigs.RAST.CDS.677 and (ERR2221167.contigs.RAST.CDS.1328 or ERR2221167.contigs.RAST.CDS.2045) and ERR2221167.contigs.RAST.CDS.1496 and ERR2221167.contigs.RAST.CDS.1218 and ERR2221167.contigs.RAST.CDS.1949 and ERR2221167.contigs.RAST.CDS.1219 and ERR2221167.contigs.RAST.CDS.1162 and ERR2221167.contigs.RAST.CDS.1948 and ERR2221167.contigs.RAST.CDS.1222 and ERR2221167.contigs.RAST.CDS.1167 and ERR2221167.contigs.RAST.CDS.1223 and ERR2221167.contigs.RAST.CDS.750 and ERR2221167.contigs.RAST.CDS.1676 and (ERR2221167.contigs.RAST.CDS.599 or ERR2221167.contigs.RAST.CDS.1462) and ERR2221167.contigs.RAST.CDS.1498

3. Protein biosynthesis (pbiosynthesis)
   -> Protein biosynthesis  (cytoplasm)
   Genes: ERR2221167.contigs.RAST.CDS.685 and unknown gene and ERR2221167.contigs.RAST.CDS.304 and ERR2221167.contigs.RAST.CDS.831 and ERR2221167.contigs.RAST.CDS.987 and ERR2221167.contigs.RAST.CDS.2000 and ERR2221167.contigs.RAST.CDS.981 and ERR2221167.contigs.RAST.CDS.823 and ERR2221167.contigs.RAST.CDS.1173 and ERR2221167.contigs.RAST.CDS.682 and ERR2221167.contigs.RAST.CDS.1329 and ERR2221167.contigs.RAST.CDS.992 and ERR2221167.contigs.RAST.CDS.1171 and ERR2221167.contigs.RAST.CDS.683 and ERR2221167.contigs.RAST.CDS.1172 and ERR2221167.contigs.RAST.CDS.961 and ERR2221167.contigs.RAST.CDS.988 and ERR2221167.contigs.RAST.CDS.994 and ERR2221167.contigs.RAST.CDS.969 and ERR2221167.contigs.RAST.CDS.778 and ERR2221167.contigs.RAST.CDS.681 and ERR2221167.contigs.RAST.CDS.1379 and ERR2221167.contigs.RAST.CDS.1931 and ERR2221167.contigs.RAST.CDS.983 and ERR2221167.contigs.RAST.CDS.956 and ERR2221167.contigs.RAST.CDS.970 and ERR2221167.contigs.RAST.CDS.1564 and ERR2221167.contigs.RAST.CDS.979 and ERR2221167.contigs.RAST.CDS.1143 and ERR2221167.contigs.RAST.CDS.1952 and ERR2221167.contigs.RAST.CDS.822 and ERR2221167.contigs.RAST.CDS.1004 and ERR2221167.contigs.RAST.CDS.985 and ERR2221167.contigs.RAST.CDS.376 and ERR2221167.contigs.RAST.CDS.1232 and ERR2221167.contigs.RAST.CDS.977 and ERR2221167.contigs.RAST.CDS.1331 and ERR2221167.contigs.RAST.CDS.388 and ERR2221167.contigs.RAST.CDS.962 and ERR2221167.contigs.RAST.CDS.1591 and ERR2221167.contigs.RAST.CDS.974 and ERR2221167.contigs.RAST.CDS.751 and ERR2221167.contigs.RAST.CDS.972 and ERR2221167.contigs.RAST.CDS.1380 and (ERR2221167.contigs.RAST.CDS.1177 or ERR2221167.contigs.RAST.CDS.1951) and ERR2221167.contigs.RAST.CDS.971 and ERR2221167.contigs.RAST.CDS.309 and ERR2221167.contigs.RAST.CDS.1986 and ERR2221167.contigs.RAST.CDS.759 and ERR2221167.contigs.RAST.CDS.986 and ERR2221167.contigs.RAST.CDS.1327 and ERR2221167.contigs.RAST.CDS.832 and ERR2221167.contigs.RAST.CDS.310 and ERR2221167.contigs.RAST.CDS.1486 and ERR2221167.contigs.RAST.CDS.996 and ERR2221167.contigs.RAST.CDS.288 and ERR2221167.contigs.RAST.CDS.1005 and ERR2221167.contigs.RAST.CDS.975 and ERR2221167.contigs.RAST.CDS.780 and ERR2221167.contigs.RAST.CDS.684 and ERR2221167.contigs.RAST.CDS.982 and ERR2221167.contigs.RAST.CDS.2006 and ERR2221167.contigs.RAST.CDS.1121 and ERR2221167.contigs.RAST.CDS.980 and ERR2221167.contigs.RAST.CDS.1537 and ERR2221167.contigs.RAST.CDS.1252 and ERR2221167.contigs.RAST.CDS.978 and ERR2221167.contigs.RAST.CDS.818 and ERR2221167.contigs.RAST.CDS.976 and ERR2221167.contigs.RAST.CDS.1382 and ERR2221167.contigs.RAST.CDS.993 and ERR2221167.contigs.RAST.CDS.1041 and ERR2221167.contigs.RAST.CDS.2001 and ERR2221167.contigs.RAST.CDS.984 and ERR2221167.contigs.RAST.CDS.1985 and ERR2221167.contigs.RAST.CDS.973 and ERR2221167.contigs.RAST.CDS.1037

4. RNA transcription (rtranscription)
   -> RNA transcription  (cytoplasm)
   Genes: ERR2221167.contigs.RAST.CDS.1685 and ERR2221167.contigs.RAST.CDS.1955 and ERR2221167.contigs.RAST.CDS.1233 and (ERR2221167.contigs.RAST.CDS.21 or ERR2221167.contigs.RAST.CDS.571 or ERR2221167.contigs.RAST.CDS.202) and ERR2221167.contigs.RAST.CDS.1348 and ERR2221167.contigs.RAST.CDS.1347 and unknown gene and ERR2221167.contigs.RAST.CDS.261 and ERR2221167.contigs.RAST.CDS.570 and unknown gene and ERR2221167.contigs.RAST.CDS.995 and ERR2221167.contigs.RAST.CDS.699 and ERR2221167.contigs.RAST.CDS.787

Boundary reactions, cytoplasm, leaves the system: 4-Hydroxy-benzyl alcohol; 5-deoxyribose; 5-Methylthio-D-ribose; Hydroquinone; Biotin; KDO(2)-lipid IV(A) with laurate; teichuronic acid (GlcA + GalNac, 45 repeating unit).

Boundary reactions, cytoplasm, both ways: 4,5-dihydroxy-2,3-pentanedione; Produced biomass; Peptidoglycan polymer (n-1 subunits).

Boundary reactions, extracellular, both ways: meso-2,6-Diaminoheptanedioate; L-cysteate(1-); Acetate; Acetaldehyde; N-acetyl-D-glucosamine; Adenine; L-alanine; L-alanyl-L-aspartate; L-alanyl-L-glutamine; L-alanyl-L-glutamate; L-alanylglycine; L-alanyl-L-histidine; L-alanyl-L-leucine; L-alanyl-L-threonine; L-arabinose; Arabinotriose; Arbutin; L-arginine; Arsenobetaine; Biotin; butanesulfonate; benzoate; Benzamide; calcium(2+); Cadmium; cellobiose; L-cysteinylglycine; Citrate; Chloride; Carbon dioxide; Co2+; crotonobetaine; Cu2+; L-cysteine; Dextrin; Diacetyl; ethanesulfonate; Ethanol; Fe2+; Fe3+; Folate; Formate; D-Fructose; D-Galactose; galactitol; D-Glucosamine; gamma-butyrobetaine; D-glucose; D-gluconate; L-glutamine; L-glutamate; Glycine; Glycyl-L-asparagine; Glycyl-L-aspartate; glycine betaine; Glycerol; Gly-Cys; Glycyl-L-glutamine; Glycyl-L-glutamate; Glycylleucine; Glycyl-L-methionine; Glycylphenylalanine; Glycylproline; Glycyl-L-tyrosine; proton; Water; hexanesulfonate; Hg2+; L-histidine; Hypoxanthine; L-isoleucine; myo-inositol; Inosine; Isethionic acid; potassium; D-lactate; L-leucine; L-lysine; Maltose; D-Mannose; mannotriose (beta-1,4); methanol; D-Methionine; L-methionine; L-methionyl-L-alanine; L-methionine-R-sulfoxide; L-Methionine Sulfoxide; magnesium; Mn2+; D-Mannitol; 3-(n-Morpholino)Propanesulfonic Acid; methanesulfonate; Sodium; Nicotinate; Nicotinamide; Ammonium; nickel; NMN; O2; octadecanoate (n-C18:0); Ornithine; Lead; L-phenylalanine; Protoheme; hydrogenphosphate; (R)-Pantothenate; L-proline; Putrescine; Pyridoxamine; Pyridoxal; Pyridoxine; Ubiquinone-8; Riboflavin; Salicin; D-glucitol; L-serine; sulfate; Spermidine; Stachyose; Succinate; Sucrose; sulfoacetate; Taurine; Thiamin; L-threonine; Trehalose; L-tryptophan; uracil; Urea; L-valine; Xanthine; aldehydo-D-xylose; Zinc.

Genes: ERR2221167.contigs.RAST.CDS.260, ERR2221167.contigs.RAST.CDS.2011, ERR2221167.contigs.RAST.CDS.1703, ERR2221167.contigs.RAST.CDS.2019, ERR2221167.contigs.RAST.CDS.2012, ERR2221167.contigs.RAST.CDS.700, ERR2221167.contigs.RAST.CDS.677, ERR2221167.contigs.RAST.CDS.1328, ERR2221167.contigs.RAST.CDS.2045, ERR2221167.contigs.RAST.CDS.1496, ERR2221167.contigs.RAST.CDS.1218, ERR2221167.contigs.RAST.CDS.1949, ERR2221167.contigs.RAST.CDS.1219, ERR2221167.contigs.RAST.CDS.1162, ERR2221167.contigs.RAST.CDS.1948, ERR2221167.contigs.RAST.CDS.1222, ERR2221167.contigs.RAST.CDS.1167, ERR2221167.contigs.RAST.CDS.1223, ERR2221167.contigs.RAST.CDS.750, ERR2221167.contigs.RAST.CDS.1676, ERR2221167.contigs.RAST.CDS.599, ERR2221167.contigs.RAST.CDS.1462, ERR2221167.contigs.RAST.CDS.1498, ERR2221167.contigs.RAST.CDS.685, ERR2221167.contigs.RAST.CDS.304, ERR2221167.contigs.RAST.CDS.831, ERR2221167.contigs.RAST.CDS.987, ERR2221167.contigs.RAST.CDS.2000, ERR2221167.contigs.RAST.CDS.981, ERR2221167.contigs.RAST.CDS.823, ERR2221167.contigs.RAST.CDS.1173, ERR2221167.contigs.RAST.CDS.682, ERR2221167.contigs.RAST.CDS.1329, ERR2221167.contigs.RAST.CDS.992, ERR2221167.contigs.RAST.CDS.1171, ERR2221167.contigs.RAST.CDS.683, ERR2221167.contigs.RAST.CDS.1172, ERR2221167.contigs.RAST.CDS.961, ERR2221167.contigs.RAST.CDS.988, ERR2221167.contigs.RAST.CDS.994, ERR2221167.contigs.RAST.CDS.969, ERR2221167.contigs.RAST.CDS.778, ERR2221167.contigs.RAST.CDS.681, ERR2221167.contigs.RAST.CDS.1379, ERR2221167.contigs.RAST.CDS.1931, ERR2221167.contigs.RAST.CDS.983, ERR2221167.contigs.RAST.CDS.956, ERR2221167.contigs.RAST.CDS.970, ERR2221167.contigs.RAST.CDS.1564, ERR2221167.contigs.RAST.CDS.979, ERR2221167.contigs.RAST.CDS.1143, ERR2221167.contigs.RAST.CDS.1952, ERR2221167.contigs.RAST.CDS.822, ERR2221167.contigs.RAST.CDS.1004, ERR2221167.contigs.RAST.CDS.985, ERR2221167.contigs.RAST.CDS.376, ERR2221167.contigs.RAST.CDS.1232, ERR2221167.contigs.RAST.CDS.977, ERR2221167.contigs.RAST.CDS.1331, ERR2221167.contigs.RAST.CDS.388, ERR2221167.contigs.RAST.CDS.962, ERR2221167.contigs.RAST.CDS.1591, ERR2221167.contigs.RAST.CDS.974, ERR2221167.contigs.RAST.CDS.751, ERR2221167.contigs.RAST.CDS.972, ERR2221167.contigs.RAST.CDS.1380, ERR2221167.contigs.RAST.CDS.1177, ERR2221167.contigs.RAST.CDS.1951, ERR2221167.contigs.RAST.CDS.971, ERR2221167.contigs.RAST.CDS.309, ERR2221167.contigs.RAST.CDS.1986, ERR2221167.contigs.RAST.CDS.759, ERR2221167.contigs.RAST.CDS.986, ERR2221167.contigs.RAST.CDS.1327, ERR2221167.contigs.RAST.CDS.832, ERR2221167.contigs.RAST.CDS.310, ERR2221167.contigs.RAST.CDS.1486, ERR2221167.contigs.RAST.CDS.996, ERR2221167.contigs.RAST.CDS.288, ERR2221167.contigs.RAST.CDS.1005, ERR2221167.contigs.RAST.CDS.975, ERR2221167.contigs.RAST.CDS.780, ERR2221167.contigs.RAST.CDS.684, ERR2221167.contigs.RAST.CDS.982, ERR2221167.contigs.RAST.CDS.2006, ERR2221167.contigs.RAST.CDS.1121, ERR2221167.contigs.RAST.CDS.980, ERR2221167.contigs.RAST.CDS.1537, ERR2221167.contigs.RAST.CDS.1252, ERR2221167.contigs.RAST.CDS.978, ERR2221167.contigs.RAST.CDS.818, ERR2221167.contigs.RAST.CDS.976, ERR2221167.contigs.RAST.CDS.1382, ERR2221167.contigs.RAST.CDS.993, ERR2221167.contigs.RAST.CDS.1041, ERR2221167.contigs.RAST.CDS.2001, ERR2221167.contigs.RAST.CDS.984, ERR2221167.contigs.RAST.CDS.1985, ERR2221167.contigs.RAST.CDS.973, ERR2221167.contigs.RAST.CDS.1037, ERR2221167.contigs.RAST.CDS.1685, ERR2221167.contigs.RAST.CDS.1955, ERR2221167.contigs.RAST.CDS.1233, ERR2221167.contigs.RAST.CDS.21, ERR2221167.contigs.RAST.CDS.571, ERR2221167.contigs.RAST.CDS.202, ERR2221167.contigs.RAST.CDS.1348, ERR2221167.contigs.RAST.CDS.1347, ERR2221167.contigs.RAST.CDS.261, ERR2221167.contigs.RAST.CDS.570, ERR2221167.contigs.RAST.CDS.995, ERR2221167.contigs.RAST.CDS.699, ERR2221167.contigs.RAST.CDS.787